Biosynthesis of cofactors - Phyllobacterium zundukense (part 2 of 2)
KEGG pathway pht01240
Organism: Phyllobacterium zundukense (Prokaryotes > Bacteria > Alphaproteobacteria > Phyllobacterium)
Genes are placed on KEGG's reference pathway by orthology. The organism may not use every step.

Riboflavin biosynthesis, plants and bacteria, GTP => riboflavin/FMN/FAD (module M00125, partly present)
Step 9: FMN => FAD. ATP + FMN <=> Diphosphate + FAD (R00161, EC 2.7.7.2). Catalysed by riboflavin kinase / FMN adenylyltransferase: BLM14_13950.

Pimeloyl-ACP biosynthesis, BioC-BioH pathway, malonyl-ACP => pimeloyl-ACP (module M00572, partly present)
Step 1: Malonyl-[acyl-carrier protein] => Malonyl-[acp] methyl ester. Reaction R09543. No gene is listed for this step.
Step 2: Malonyl-[acp] methyl ester => 3-Ketoglutaryl-[acp] methyl ester. Malonyl-[acp] methyl ester + Malonyl-[acyl-carrier protein] <=> 3-Ketoglutaryl-[acp] methyl ester + CO2 + Acyl-carrier protein (R10115, EC 2.3.1.179, 2.3.1.41). Catalysed by 3-oxoacyl-[acyl-carrier-protein] synthase I: BLM14_15695; 3-oxoacyl-[acyl-carrier-protein] synthase II: BLM14_05670, BLM14_05675, BLM14_11330.
Step 3: 3-Ketoglutaryl-[acp] methyl ester => 3-Hydroxyglutaryl-[acp] methyl ester. 3-Ketoglutaryl-[acp] methyl ester + NADPH + H+ <=> 3-Hydroxyglutaryl-[acp] methyl ester + NADP+ (R10116, EC 1.1.1.100). Catalysed by 3-oxoacyl-[acyl-carrier protein] reductase: BLM14_00050, BLM14_03495, BLM14_11340, fabG (BLM14_14345), BLM14_18040, BLM14_18085, BLM14_22105, BLM14_25600, BLM14_26730.
Step 4: 3-Hydroxyglutaryl-[acp] methyl ester => Enoylglutaryl-[acp] methyl ester. 3-Hydroxyglutaryl-[acp] methyl ester <=> Enoylglutaryl-[acp] methyl ester + H2O (R10117, EC 4.2.1.59). Catalysed by 3-hydroxyacyl-[acyl-carrier-protein] dehydratase: BLM14_08250.
Step 5: Enoylglutaryl-[acp] methyl ester => Glutaryl-[acp] methyl ester. Enoylglutaryl-[acp] methyl ester + NADPH + H+ <=> Glutaryl-[acp] methyl ester + NADP+ (R10118, EC 1.3.1.10). Catalysed by enoyl-[acyl-carrier protein] reductase I: BLM14_13245, BLM14_15700.
Step 6: Glutaryl-[acp] methyl ester => 3-Ketopimeloyl-[acp] methyl ester. Glutaryl-[acp] methyl ester + Malonyl-[acyl-carrier protein] <=> 3-Ketopimeloyl-[acp] methyl ester + CO2 + Acyl-carrier protein (R10119, EC 2.3.1.179, 2.3.1.41). Catalysed by 3-oxoacyl-[acyl-carrier-protein] synthase I: BLM14_15695; 3-oxoacyl-[acyl-carrier-protein] synthase II: BLM14_05670, BLM14_05675, BLM14_11330.
Step 7: 3-Ketopimeloyl-[acp] methyl ester => 3-Hydroxypimeloyl-[acp] methyl ester. 3-Ketopimeloyl-[acp] methyl ester + NADPH + H+ <=> 3-Hydroxypimeloyl-[acp] methyl ester + NADP+ (R10120, EC 1.1.1.100). Catalysed by 3-oxoacyl-[acyl-carrier protein] reductase: BLM14_00050, BLM14_03495, BLM14_11340, fabG, BLM14_18040, BLM14_18085, BLM14_22105, BLM14_25600, BLM14_26730.
Step 8: 3-Hydroxypimeloyl-[acp] methyl ester => Enoylpimeloyl-[acp] methyl ester. 3-Hydroxypimeloyl-[acp] methyl ester <=> Enoylpimeloyl-[acp] methyl ester + H2O (R10121, EC 4.2.1.59). Catalysed by 3-hydroxyacyl-[acyl-carrier-protein] dehydratase: BLM14_08250.
Step 9: Enoylpimeloyl-[acp] methyl ester => Pimeloyl-[acyl-carrier protein] methyl ester. Enoylpimeloyl-[acp] methyl ester + NADPH + H+ <=> Pimeloyl-[acyl-carrier protein] methyl ester + NADP+ (R10122, EC 1.3.1.10). Catalysed by enoyl-[acyl-carrier protein] reductase I: BLM14_13245, BLM14_15700.
Step 10: Pimeloyl-[acyl-carrier protein] methyl ester => Pimeloyl-[acyl-carrier protein]. Reaction R09725. No gene is listed for this step.

Heme biosynthesis, bacteria, glutamyl-tRNA => coproporphyrin III => heme (module M00926, partly present)
Step 1: L-Glutamyl-tRNA(Glu) => (S)-4-Amino-5-oxopentanoate. Reaction R04109. No gene is listed for this step.
Step 2: (S)-4-Amino-5-oxopentanoate => 5-Aminolevulinate. Reaction R02272 (BLM14_22095, BLM14_25625, BLM14_27660), as in step 3 of module M00121.
Step 3: 5-Aminolevulinate => Porphobilinogen. Reaction R00036 (BLM14_10900), as in step 2 of module M00868.
Step 4: Porphobilinogen => Hydroxymethylbilane. Reaction R00084 (BLM14_19425), as in step 3 of module M00868.
Step 5: Hydroxymethylbilane => Uroporphyrinogen III. Reaction R03165 (BLM14_19430), as in step 4 of module M00868.
Step 6: Uroporphyrinogen III => Coproporphyrinogen III. Reaction R03197 (BLM14_18885), as in step 5 of module M00868.
Step 7: Coproporphyrinogen III => Coproporphyrin III. Coproporphyrinogen III + 3 Oxygen <=> Coproporphyrin III + 3 Hydrogen peroxide (R04178, EC 1.3.3.15). Catalysed by protoporphyrinogen/coproporphyrinogen III oxidase: BLM14_27685, BLM14_27720.
Step 8: Coproporphyrin III => Fe-coproporphyrin III. Fe-coproporphyrin III + 2 H+ <=> Coproporphyrin III + Fe2+ (R11329, EC 4.99.1.9). Catalysed by protoporphyrin/coproporphyrin ferrochelatase: BLM14_02980.
Step 9: Fe-coproporphyrin III => Heme. Reaction R11522. No gene is listed for this step.

De novo pyrimidine biosynthesis, glutamine (+ PRPP) => UMP (module M00051, partly present)
Step 1: L-Glutamine => Carbamoyl phosphate. 2 ATP + L-Glutamine + HCO3- + H2O <=> 2 ADP + Orthophosphate + L-Glutamate + Carbamoyl phosphate (R00575, EC 6.3.5.5). Catalysed by carbamoyl-phosphate synthase large subunit: BLM14_04275; carbamoyl-phosphate synthase small subunit: BLM14_04315.
Step 2: Carbamoyl phosphate => N-Carbamoyl-L-aspartate. Carbamoyl phosphate + L-Aspartate <=> Orthophosphate + N-Carbamoyl-L-aspartate (R01397, EC 2.1.3.2). Catalysed by aspartate carbamoyltransferase catalytic subunit: BLM14_10200.
Step 3: N-Carbamoyl-L-aspartate => (S)-Dihydroorotate. (S)-Dihydroorotate + H2O <=> N-Carbamoyl-L-aspartate (R01993, EC 3.5.2.3). Catalysed by dihydroorotase: BLM14_10205, BLM14_11530, BLM14_30195.
Step 4: (S)-Dihydroorotate => Orotate. (S)-Dihydroorotate + Quinone <=> Orotate + Hydroquinone (R01868, EC 1.3.5.2). Catalysed by dihydroorotate dehydrogenase: BLM14_14955.
Step 5: Orotate + 5-Phospho-alpha-D-ribose 1-diphosphate => Orotidine 5'-phosphate. Orotidine 5'-phosphate + Diphosphate <=> Orotate + 5-Phospho-alpha-D-ribose 1-diphosphate (R01870, EC 2.4.2.10). Catalysed by orotate phosphoribosyltransferase: BLM14_11640.
Step 6: Orotidine 5'-phosphate => UMP. Orotidine 5'-phosphate <=> UMP + CO2 (R00965, EC 4.1.1.23). Catalysed by orotidine-5'-phosphate decarboxylase: BLM14_18545.

Ubiquinone biosynthesis, prokaryotes, chorismate (+ polyprenyl-PP) => ubiquinol (module M00117, partly present)
Step 1: Chorismate <=> 4-Hydroxybenzoate. Reaction R01302. No gene is listed for this step.
Step 2: 4-Hydroxybenzoate + all-trans-Polyprenyl diphosphate => 4-Hydroxy-3-polyprenylbenzoate. all-trans-Polyprenyl diphosphate + 4-Hydroxybenzoate <=> 4-Hydroxy-3-polyprenylbenzoate + Diphosphate (R05000, EC 2.5.1.39). Catalysed by 4-hydroxybenzoate polyprenyltransferase: BLM14_13285.
Step 3: 4-Hydroxy-3-polyprenylbenzoate => 2-Polyprenylphenol. Reaction R04985. No gene is listed for this step.
Step 4: 2-Polyprenylphenol => 2-Polyprenyl-6-hydroxyphenol. Reaction R08768. No gene is listed for this step.
Step 5: 2-Polyprenyl-6-hydroxyphenol => 2-Polyprenyl-6-methoxyphenol. 2-Polyprenyl-6-hydroxyphenol + S-Adenosyl-L-methionine <=> 2-Polyprenyl-6-methoxyphenol + S-Adenosyl-L-homocysteine (R08769, EC 2.1.1.222). Catalysed by 2-polyprenyl-6-hydroxyphenyl methylase / 3-demethylubiquinone-9 3-methyltransferase: BLM14_02490.
Step 6: 2-Polyprenyl-6-methoxyphenol => 2-Methoxy-6-all-trans-polyprenyl-1,4-benzoquinol. 2-Polyprenyl-6-methoxyphenol + Oxygen <=> 2-Methoxy-6-all-trans-polyprenyl-1,4-benzoquinol + H2O (R12658, EC 1.14.13.-). Catalysed by 2-octaprenyl-6-methoxyphenol hydroxylase: BLM14_08955, BLM14_19350.
Step 7: 2-Methoxy-6-all-trans-polyprenyl-1,4-benzoquinol => 5-Methoxy-2-methyl-3-(all-trans-polyprenyl)benzene-1,4-diol. S-Adenosyl-L-methionine + 2-Methoxy-6-all-trans-polyprenyl-1,4-benzoquinol <=> S-Adenosyl-L-homocysteine + 5-Methoxy-2-methyl-3-(all-trans-polyprenyl)benzene-1,4-diol (R09737, EC 2.1.1.201). Catalysed by demethylmenaquinone methyltransferase / 2-methoxy-6-polyprenyl-1,4-benzoquinol methylase: BLM14_17015.
Step 8: 5-Methoxy-2-methyl-3-(all-trans-polyprenyl)benzene-1,4-diol => 3-Demethylubiquinol. Reaction R12067. No gene is listed for this step.
Step 9: 3-Demethylubiquinol => Ubiquinol. S-Adenosyl-L-methionine + 3-Demethylubiquinol <=> S-Adenosyl-L-homocysteine + Ubiquinol (R12657, EC 2.1.1.64). Catalysed by 2-polyprenyl-6-hydroxyphenyl methylase / 3-demethylubiquinone-9 3-methyltransferase: BLM14_02490.

Pyridoxal phosphate biosynthesis, erythrose-4P => pyridoxal-P (module M00124, partly present)
Step 1: D-Erythrose 4-phosphate <=> 4-Phospho-D-erythronate. Reaction R01825. No gene is listed for this step.
Step 2: 4-Phospho-D-erythronate <=> 2-Oxo-3-hydroxy-4-phosphobutanoate. Reaction R04210. No gene is listed for this step.
Step 3: 2-Oxo-3-hydroxy-4-phosphobutanoate <=> O-Phospho-4-hydroxy-L-threonine. O-Phospho-4-hydroxy-L-threonine + 2-Oxoglutarate <=> 2-Oxo-3-hydroxy-4-phosphobutanoate + L-Glutamate (R05085, EC 2.6.1.52). Catalysed by phosphoserine aminotransferase: BLM14_01655.
Step 4: O-Phospho-4-hydroxy-L-threonine => 2-Amino-3-oxo-4-phosphonooxybutyrate. O-Phospho-4-hydroxy-L-threonine + NAD+ <=> 2-Amino-3-oxo-4-phosphonooxybutyrate + NADH + H+ (R05681, EC 1.1.1.262). Catalysed by 4-hydroxythreonine-4-phosphate dehydrogenase: BLM14_11305.
Step 5: 2-Amino-3-oxo-4-phosphonooxybutyrate => 3-Amino-2-oxopropyl phosphate. 2-Amino-3-oxo-4-phosphonooxybutyrate <=> 3-Amino-2-oxopropyl phosphate + CO2 (R07406, EC 1.1.1.262). Catalysed by 4-hydroxythreonine-4-phosphate dehydrogenase: BLM14_11305.
Step 6: 3-Amino-2-oxopropyl phosphate => Pyridoxine phosphate. 3-Amino-2-oxopropyl phosphate + 1-Deoxy-D-xylulose 5-phosphate <=> Pyridoxine phosphate + Orthophosphate + 2 H2O (R05838, EC 2.6.99.2). Catalysed by pyridoxine 5-phosphate synthase: BLM14_05165.
Step 7: Pyridoxine phosphate => Pyridoxal phosphate. Pyridoxine phosphate + Oxygen <=> Hydrogen peroxide + Pyridoxal phosphate (R00278, EC 1.4.3.5). Catalysed by pyridoxamine 5'-phosphate oxidase: BLM14_13260.

NAD biosynthesis, tryptophan => quinolinate => NAD (module M00912, partly present)
Step 1: L-Tryptophan => L-Formylkynurenine. L-Tryptophan + Oxygen <=> L-Formylkynurenine (R00678, EC 1.13.11.11). Catalysed by tryptophan 2,3-dioxygenase: BLM14_30080.
Step 2: L-Formylkynurenine => L-Kynurenine. Reaction R01959. No gene is listed for this step.
Step 3: L-Kynurenine => 3-Hydroxy-L-kynurenine. Reaction R01960. No gene is listed for this step.
Step 4: 3-Hydroxy-L-kynurenine => 3-Hydroxyanthranilate. 3-Hydroxy-L-kynurenine + H2O <=> 3-Hydroxyanthranilate + L-Alanine (R02668, EC 3.7.1.3). Catalysed by kynureninase: BLM14_30075.
Step 5: 3-Hydroxyanthranilate => 2-Amino-3-carboxymuconate semialdehyde. Reaction R02665. No gene is listed for this step.
Step 6: 2-Amino-3-carboxymuconate semialdehyde => Quinolinate. Quinolinate + H2O <=> 2-Amino-3-carboxymuconate semialdehyde (R04293). Non-enzymatic.
Step 7: Quinolinate => Nicotinate D-ribonucleotide. Reaction R03348 (BLM14_11575), as in step 3 of module M00115.
Step 8: Nicotinate D-ribonucleotide => Deamino-NAD+. Reaction R03005 (BLM14_00610), as in step 4 of module M00115.
Step 9: Deamino-NAD+ => NAD+. Reaction R00189 (BLM14_06195, BLM14_14555), as in step 5 of module M00115.

Thiamine biosynthesis, prokaryotes, AIR (+ DXP/glycine) => TMP/TPP (module M00895, partly present)
Step 1: Sulfur-carrier protein => Adenylyl-[sulfur-carrier protein]. Reaction R07459. No gene is listed for this step.
Step 2: Adenylyl-[sulfur-carrier protein] => Thiocarboxy-[sulfur-carrier protein]. Reaction R07461. No gene is listed for this step.
Step 3: New starting compound: Glycine => Iminoglycine. Glycine + Oxygen <=> Iminoglycine + Hydrogen peroxide (R07463, EC 1.4.3.19). Catalysed by glycine oxidase: BLM14_05230.
Step 4: 1-Deoxy-D-xylulose 5-phosphate + Iminoglycine + Thiocarboxy-[sulfur-carrier protein] => 2-[(2R,5Z)-2-Carboxy-4-methylthiazol-5(2H)-ylidene]ethyl phosphate. 1-Deoxy-D-xylulose 5-phosphate + Iminoglycine + Thiocarboxy-[sulfur-carrier protein] <=> 2-[(2R,5Z)-2-Carboxy-4-methylthiazol-5(2H)-ylidene]ethyl phosphate + Sulfur-carrier protein + 2 H2O (R10247, EC 2.8.1.10). Catalysed by thiazole synthase: BLM14_05240.
Step 5: 2-[(2R,5Z)-2-Carboxy-4-methylthiazol-5(2H)-ylidene]ethyl phosphate => 2-(2-Carboxy-4-methylthiazol-5-yl)ethyl phosphate. Reaction R09977. No gene is listed for this step.
Step 6: New starting compound: Aminoimidazole ribotide => 4-Amino-2-methyl-5-(phosphooxymethyl)pyrimidine. Aminoimidazole ribotide + S-Adenosyl-L-methionine <=> 4-Amino-2-methyl-5-(phosphooxymethyl)pyrimidine + 5'-Deoxyadenosine + L-Methionine + Formate + CO (R03472, EC 4.1.99.17). Catalysed by phosphomethylpyrimidine synthase: BLM14_05225.
Step 7: 4-Amino-2-methyl-5-(phosphooxymethyl)pyrimidine => 4-Amino-5-hydroxymethyl-2-methylpyrimidine diphosphate. ATP + 4-Amino-2-methyl-5-(phosphooxymethyl)pyrimidine <=> ADP + 4-Amino-5-hydroxymethyl-2-methylpyrimidine diphosphate (R04509, EC 2.7.4.7). Catalysed by hydroxymethylpyrimidine/phosphomethylpyrimidine kinase: BLM14_16380.
Step 8: 4-Amino-5-hydroxymethyl-2-methylpyrimidine diphosphate + 2-(2-Carboxy-4-methylthiazol-5-yl)ethyl phosphate => Thiamin monophosphate. 4-Amino-5-hydroxymethyl-2-methylpyrimidine diphosphate + 2-(2-Carboxy-4-methylthiazol-5-yl)ethyl phosphate <=> Thiamin monophosphate + Diphosphate + CO2 (R10712, EC 2.5.1.3). Catalysed by thiamine-phosphate pyrophosphorylase: BLM14_01545, BLM14_16385.
Step 9: Thiamin monophosphate => Thiamin diphosphate. Reaction R00617. No gene is listed for this step.

Methanofuran biosynthesis (module M00935, partly present)
Step 1: D-Glyceraldehyde 3-phosphate => (5-Formylfuran-3-yl)methyl phosphate. (5-Formylfuran-3-yl)methyl phosphate + Orthophosphate + 2 H2O <=> 2 D-Glyceraldehyde 3-phosphate (R10935, EC 4.2.3.153). Catalysed by (5-formylfuran-3-yl)methyl phosphate synthase: BLM14_23840.
Step 2: (5-Formylfuran-3-yl)methyl phosphate => [5-(Aminomethyl)furan-3-yl]methyl phosphate. Reaction R11038. No gene is listed for this step.
Step 3: [5-(Aminomethyl)furan-3-yl]methyl phosphate => [5-(Aminomethyl)furan-3-yl]methyl diphosphate. [5-(Aminomethyl)furan-3-yl]methyl phosphate + ATP <=> [5-(Aminomethyl)furan-3-yl]methyl diphosphate + ADP (R11039, EC 2.7.4.31). Catalysed by 5-(aminomethyl)-3-furanmethanol phosphate kinase: BLM14_23835.
Step 4: New starting compound: L-Tyrosine => Tyramine. Reaction R00736. No gene is listed for this step.
Step 5: Tyramine => gamma-Glutamyltyramine. Reaction R10902. No gene is listed for this step.
Step 6: [5-(Aminomethyl)furan-3-yl]methyl diphosphate + gamma-Glutamyltyramine => (4-{4-[2-(gamma-L-Glutamylamino)ethyl]phenoxymethyl}furan-2-yl)methanamine. [5-(Aminomethyl)furan-3-yl]methyl diphosphate + gamma-Glutamyltyramine <=> (4-{4-[2-(gamma-L-Glutamylamino)ethyl]phenoxymethyl}furan-2-yl)methanamine + Diphosphate (R11040, EC 2.5.1.131). Catalysed by (4-(4-[2-(gamma-L-glutamylamino)ethyl]phenoxymethyl)furan-2-yl)methanamine synthase: BLM14_23815.

Further reactions
- Demethylmenaquinol => Menaquinol. Demethylmenaquinol + S-Adenosyl-L-methionine <=> Menaquinol + S-Adenosyl-L-homocysteine (R09736, EC 2.1.1.163). Catalysed by demethylmenaquinone methyltransferase / 2-methoxy-6-polyprenyl-1,4-benzoquinol methylase: BLM14_17015.
- Sirohydrochlorin => Siroheme. Siroheme + 2 H+ <=> Fe2+ + Sirohydrochlorin (R02864, EC 4.99.1.4). Catalysed by uroporphyrin-III C-methyltransferase / precorrin-2 dehydrogenase / sirohydrochlorin ferrochelatase: BLM14_17930, BLM14_28035.
- 6-(Hydroxymethyl)-7,8-dihydropterin => Dihydropteroate. 6-(Hydroxymethyl)-7,8-dihydropterin + 4-Aminobenzoate <=> Dihydropteroate + H2O (R03066, EC 2.5.1.15). Catalysed by dihydropteroate synthase: BLM14_06300.
- 6-Hydroxymethyl-7,8-dihydropterin diphosphate => Dihydropteroate. 6-Hydroxymethyl-7,8-dihydropterin diphosphate + 4-Aminobenzoate <=> Diphosphate + Dihydropteroate (R03067, EC 2.5.1.15). Catalysed by dihydropteroate synthase: BLM14_06300.
- Dihydropteroate => Dihydrofolate. ATP + Dihydropteroate + L-Glutamate <=> ADP + Orthophosphate + Dihydrofolate (R02237, EC 6.3.2.12, 6.3.2.17). Catalysed by dihydrofolate synthase / folylpolyglutamate synthase: BLM14_18690.
- Dihydrofolate <=> Tetrahydrofolate. Tetrahydrofolate + NAD+ <=> Dihydrofolate + NADH + H+ (R00936, EC 1.5.1.3). Catalysed by dihydrofolate reductase: BLM14_05080.
- Dihydrofolate <=> Tetrahydrofolate. Tetrahydrofolate + NADP+ <=> Dihydrofolate + NADPH + H+ (R00939, EC 1.5.1.3). Catalysed by dihydrofolate reductase: BLM14_05080.
- D-Glucose 1-phosphate => UDP-glucose. UTP + D-Glucose 1-phosphate <=> Diphosphate + UDP-glucose (R00289, EC 2.7.7.9). Catalysed by UTP--glucose-1-phosphate uridylyltransferase: BLM14_02955.
- UDP-glucose => UDP-glucuronate. UDP-glucose + H2O + 2 NAD+ <=> UDP-glucuronate + 2 NADH + 2 H+ (R00286, EC 1.1.1.22). Catalysed by UDPglucose 6-dehydrogenase: BLM14_04640.
- Thiamine => Thiamin diphosphate. ATP + Thiamine <=> AMP + Thiamin diphosphate (R00619, EC 2.7.6.2). Catalysed by thiamine pyrophosphokinase: BLM14_00835.
- 3-Aminopropanal => beta-Alanine. 3-Aminopropanal + NAD+ + H2O <=> beta-Alanine + NADH + H+ (R00904, EC 1.2.1.3). Catalysed by aldehyde dehydrogenase (NAD+): BLM14_07945, BLM14_08100, BLM14_14350, BLM14_20655, BLM14_23400.
- 8-Amino-7-(carboxyamino)nonanoate => Dethiobiotin. 8-Amino-7-(carboxyamino)nonanoate + ATP <=> Dethiobiotin + ADP + Orthophosphate (R12934, EC 6.3.3.3). Catalysed by dethiobiotin synthetase: BLM14_26620, BLM14_27005, BLM14_27270, BLM14_28455.
- Chorismate => 4-Amino-4-deoxychorismate. Chorismate + L-Glutamine <=> 4-Amino-4-deoxychorismate + L-Glutamate (R01716, EC 2.6.1.85). Catalysed by para-aminobenzoate synthetase component II: BLM14_08095; para-aminobenzoate synthetase component I: BLM14_08090.
- Phylloquinone => Phylloquinol. Phylloquinone + NADH + H+ <=> Phylloquinol + NAD+ (R03816, EC 1.6.5.2). Catalysed by NAD(P)H dehydrogenase (quinone): BLM14_06605; NAD(P)H dehydrogenase (quinone): BLM14_25285.
- Heme => Heme O. Heme + H2O + trans,trans-Farnesyl diphosphate <=> Heme O + Diphosphate (R07411, EC 2.5.1.141). Catalysed by heme o synthase: BLM14_13165.
- Heme O => Heme A. Heme O + H2O + 2 Acceptor <=> Heme A + 2 Reduced acceptor (R07412, EC 1.17.99.9). Catalysed by heme a synthase: BLM14_10745.
- GTP => 7,8-Dihydroneopterin 3'-triphosphate. GTP + H2O <=> 7,8-Dihydroneopterin 3'-triphosphate + Formate (R00424, EC 3.5.4.16). Catalysed by GTP cyclohydrolase IA: BLM14_10030.
- 7,8-Dihydroneopterin 3'-triphosphate => 6-Pyruvoyltetrahydropterin. 7,8-Dihydroneopterin 3'-triphosphate <=> 6-Pyruvoyltetrahydropterin + Triphosphate (R04286, EC 4.2.3.12). Catalysed by 6-pyruvoyltetrahydropterin/6-carboxytetrahydropterin synthase: BLM14_19290.
- 4-Methyl-5-(2-phosphooxyethyl)thiazole + 4-Amino-5-hydroxymethyl-2-methylpyrimidine diphosphate => Thiamin monophosphate. 4-Amino-5-hydroxymethyl-2-methylpyrimidine diphosphate + 4-Methyl-5-(2-phosphooxyethyl)thiazole <=> Diphosphate + Thiamin monophosphate (R03223, EC 2.5.1.3). Catalysed by thiamine-phosphate pyrophosphorylase: BLM14_01545, BLM14_16385.
- Menaquinone => Menaquinol. Menaquinone + H+ + NADH <=> Menaquinol + NAD+ (R02964, EC 1.6.5.2). Catalysed by NAD(P)H dehydrogenase (quinone): BLM14_06605; NAD(P)H dehydrogenase (quinone): BLM14_25285.
- NAD+ => NADP+. ATP + NAD+ <=> ADP + NADP+ (R00104, EC 2.7.1.23). Catalysed by NAD+ kinase: BLM14_09695.
- Dihydrofolate <=> Folate. Dihydrofolate + NAD+ <=> Folate + NADH + H+ (R02235, EC 1.5.1.3). Catalysed by dihydrofolate reductase: BLM14_05080.
- Folate => Tetrahydrofolate. Tetrahydrofolate + 2 NAD+ <=> Folate + 2 NADH + 2 H+ (R00937, EC 1.5.1.3). Catalysed by dihydrofolate reductase: BLM14_05080.
- Tetrahydrofolate <=> THF-L-glutamate. ATP + Tetrahydrofolate + L-Glutamate <=> ADP + Orthophosphate + THF-L-glutamate (R00942, EC 6.3.2.17). Catalysed by dihydrofolate synthase / folylpolyglutamate synthase: BLM14_18690.
- Folate => Tetrahydrofolate. Tetrahydrofolate + 2 NADP+ <=> Folate + 2 NADPH + 2 H+ (R00940, EC 1.5.1.3). Catalysed by dihydrofolate reductase: BLM14_05080.
- Dihydrofolate <=> Folate. Dihydrofolate + NADP+ <=> Folate + NADPH + H+ (R02236, EC 1.5.1.3). Catalysed by dihydrofolate reductase: BLM14_05080.
- UDP-glucuronate <=> UDP-D-galacturonate (R01385, EC 5.1.3.6). Catalysed by UDP-glucuronate 4-epimerase: BLM14_13055.
- 4-Amino-5-hydroxymethyl-2-methylpyrimidine => 4-Amino-2-methyl-5-(phosphooxymethyl)pyrimidine. ATP + 4-Amino-5-hydroxymethyl-2-methylpyrimidine <=> ADP + 4-Amino-2-methyl-5-(phosphooxymethyl)pyrimidine (R03471, EC 2.7.1.49). Catalysed by hydroxymethylpyrimidine/phosphomethylpyrimidine kinase: BLM14_16380.
- Enzyme N6-(dihydrolipoyl)lysine <=> Enzyme N6-(lipoyl)lysine. Enzyme N6-(dihydrolipoyl)lysine + NAD+ <=> Enzyme N6-(lipoyl)lysine + NADH + H+ (R07618, EC 1.8.1.4). Catalysed by dihydrolipoyl dehydrogenase: BLM14_07855, BLM14_08420, BLM14_19235.
- Pyridoxal <=> Pyridoxal phosphate. ATP + Pyridoxal <=> ADP + Pyridoxal phosphate (R00174, EC 2.7.1.35). Catalysed by pyridoxine kinase: BLM14_00100.
- L-Methionine => S-Adenosyl-L-methionine. Orthophosphate + Diphosphate + S-Adenosyl-L-methionine <=> ATP + L-Methionine + H2O (R00177, EC 2.5.1.6). Catalysed by S-adenosylmethionine synthetase: BLM14_15770.
- Nicotinamide => Nicotinate. Nicotinamide + H2O <=> Nicotinate + Ammonia (R01268, EC 3.5.1.19). Catalysed by nicotinamidase/pyrazinamidase: BLM14_04580.
- Nicotinate => Nicotinate D-ribonucleotide. Nicotinate D-ribonucleotide + Diphosphate + ADP + Orthophosphate <=> Nicotinate + 5-Phospho-alpha-D-ribose 1-diphosphate + ATP + H2O + H+ (R01724, EC 6.3.4.21). Catalysed by nicotinate phosphoribosyltransferase: BLM14_17875.
- Cob(I)alamin => Cobamide coenzyme. ATP + Cob(I)alamin <=> Triphosphate + Cobamide coenzyme (R01492, EC 2.5.1.17). Catalysed by cob(I)alamin adenosyltransferase: BLM14_02275; cob(I)alamin adenosyltransferase: BLM14_05550.
- Pyridoxine <=> Pyridoxine phosphate. ATP + Pyridoxine <=> ADP + Pyridoxine phosphate (R01909, EC 2.7.1.35). Catalysed by pyridoxine kinase: BLM14_00100.
- 3-(4-Hydroxyphenyl)pyruvate => Homogentisate. 3-(4-Hydroxyphenyl)pyruvate + Oxygen <=> Homogentisate + CO2 (R02521, EC 1.13.11.27). Catalysed by 4-hydroxyphenylpyruvate dioxygenase: BLM14_29015.
- 7,8-Dihydromethanopterin => 5,6,7,8-Tetrahydromethanopterin. 5,6,7,8-Tetrahydromethanopterin + NADP+ <=> 7,8-Dihydromethanopterin + H+ + NADPH (R03388, EC 1.5.1.47). Catalysed by dihydromethanopterin reductase: BLM14_22295.
- 5,6,7,8-Tetrahydromethanopterin => Tetrahydrosarcinapterin. ATP + 5,6,7,8-Tetrahydromethanopterin + L-Glutamate <=> ADP + Orthophosphate + Tetrahydrosarcinapterin (R09594, EC 6.3.2.33). Catalysed by tetrahydromethanopterin:alpha-L-glutamate ligase: BLM14_23795.
- L-Cysteine => [Enzyme]-S-sulfanylcysteine. [Enzyme]-cysteine + L-Cysteine <=> [Enzyme]-S-sulfanylcysteine + L-Alanine (R07460, EC 2.8.1.7). Catalysed by cysteine desulfurase: BLM14_09755.
- Reduced FMN => Dimethylbenzimidazole. Reduced FMN + Oxygen <=> Dimethylbenzimidazole + D-Erythrose 4-phosphate + H2O (R09083, EC 1.13.11.79). Catalysed by 5,6-dimethylbenzimidazole synthase: BLM14_04690.
- 7,8-Dihydromethanopterin => 5,6,7,8-Tetrahydromethanopterin. 5,6,7,8-Tetrahydromethanopterin + Acceptor <=> 7,8-Dihydromethanopterin + Reduced acceptor (R10802, EC 1.5.99.15). Catalysed by dihydromethanopterin reductase (acceptor): BLM14_23830.
- 7,8-Dihydrobiopterin => Tetrahydrobiopterin. Tetrahydrobiopterin + NADP+ <=> 7,8-Dihydrobiopterin + NADPH + H+ (R11765, EC 1.5.1.3). Catalysed by dihydrofolate reductase: BLM14_05080.
- THF-polyglutamate <=> THF-polyglutamate. ATP + THF-polyglutamate(n) + L-Glutamate <=> ADP + Orthophosphate + THF-polyglutamate(n+1) (R04241, EC 6.3.2.17). Catalysed by dihydrofolate synthase / folylpolyglutamate synthase: BLM14_18690.

Other genes on the map
- BLM14_06305: 2-amino-4-hydroxy-6-hydroxymethyldihydropteridine diphosphokinase [K00950; EC 2.7.6.3]

Modules complete in this genome
- Adenine ribonucleotide biosynthesis, IMP => ADP,ATP (M00049)
- Pyrimidine ribonucleotide biosynthesis, UMP => UDP/UTP,CDP/CTP (M00052)
- C1-unit interconversion, prokaryotes (M00140)
- NAD biosynthesis, aspartate => quinolinate => NAD (M00115)
- Glutathione biosynthesis, glutamate => glutathione (M00118)
- Pantothenate biosynthesis, valine/L-aspartate => pantothenate (M00119)
- Coenzyme A biosynthesis, pantothenate => CoA (M00120)
- Biotin biosynthesis, pimeloyl-ACP/CoA => biotin (M00123)
- Heme biosynthesis, animals and fungi, glycine => heme (M00868)
- Lipoic acid biosynthesis, plants and bacteria, octanoyl-ACP => dihydrolipoyl-E2/H (M00881)
- Molybdenum cofactor biosynthesis, GTP => molybdenum cofactor (M00880)
